# Degradation of aromatic compounds - Campylobacter ureolyticus
KEGG pathway cure01220
Organism: Campylobacter ureolyticus (Prokaryotes > Bacteria > Campylobacterota > Campylobacter)
Genes are placed on KEGG's reference pathway by orthology. The organism may not use every step.
Class: Pathway map

Reactions
- 2-Hydroxymuconate <=> gamma-Oxalocrotonate (R03966, EC 5.3.2.6). Catalysed by 4-oxalocrotonate tautomerase: CUREO_0295.
- 2-Hydroxy-5-methyl-cis,cis-muconate <=> 2-Oxo-5-methyl-cis-muconate (R05389, EC 5.3.2.6). Catalysed by 4-oxalocrotonate tautomerase: CUREO_0295.
- Phenol => 4-Hydroxybenzoate. 4-Hydroxybenzoate <=> Phenol + CO2 (R01238, EC 4.1.1.61). Catalysed by flavin prenyltransferase: ubiX (CUREO_0621).
